Fatty acid synthesis in Salmonella enterica subsp enterica serovar Newport str CVM 35188
Subsystem of AGORA2 Salmonella enterica subsp enterica serovar Newport str CVM 35188, a genome-scale metabolic model of Salmonella enterica subsp enterica serovar Newport str CVM 35188, version 2.01. It holds 131 reactions and 11 genes.

1. 2-methylpropionyl-ACPmalonyl-[acyl-carrier-protein] C-acyltransferase (decarboxylating) (3OAS2M3), EC 2.3.1.41
   2-methylpropionyl-ACP,isobutyryl-ACP + H+ + Malonyl-[acyl-carrier protein] => 4-methyl-3-oxo-pentanoyl-ACP + acyl carrier protein + CO2  (cytosol)
   Genes: SEEN188_RS34980 and SEEN188_RS34960
   MetaNetX MNXR47568

2. 4-methyl-3-oxo-pentanoyl-ACPNADP+ oxidoreductase (3OAR4M5), EC 1.1.1.100
   4-methyl-3-oxo-pentanoyl-ACP + H+ + NADPH <=> 4-methyl-3-hydroxy-pentanoyl-ACP + NADP+  (cytosol)
   Genes: SEEN188_RS34970
   MetaNetX MNXR27684

3. 3-methylbutanoyl-ACPmalonyl-[acyl-carrier-protein] C-acyltransferase (decarboxylating) (3OAS3M4), EC 2.3.1.41
   3-methylbutanoyl-ACP,isovaleryl-ACP + H+ + Malonyl-[acyl-carrier protein] => 5-methyl-3-oxo-hexanoyl-ACP + acyl carrier protein + CO2  (cytosol)
   Genes: SEEN188_RS34960 and SEEN188_RS34980
   MetaNetX MNXR47561

4. 5-methyl-3-oxo-hexanoyl-ACPNADP+ oxidoreductase (3OAR5M6), EC 1.1.1.100
   5-methyl-3-oxo-hexanoyl-ACP + H+ + NADPH <=> 5-methyl-3-hydroxy-hexanoyl-ACP + NADP+  (cytosol)
   Genes: SEEN188_RS34970
   MetaNetX MNXR27659

5. 5-methyl-3-hydroxy-hexanoyl-ACP hydro-lyase (3HAD5M6), EC 4.2.1.59
   5-methyl-3-hydroxy-hexanoyl-ACP => 5-methyl-trans-hex-2-enoyl-ACP + H2O  (cytosol)
   MetaNetX MNXR27660

6. 5-methyl-trans-hex-2-enoyl-ACPNAD+ oxidoreductase (A-specific) (EAR5M6x), EC 1.3.1.9
   5-methyl-trans-hex-2-enoyl-ACP + H+ + NADH => 5-methyl-hexanoyl-ACP + NAD+  (cytosol)
   Genes: SEEN188_RS37410
   MetaNetX MNXR27713

7. 5-methyl-hexanoyl-ACPmalonyl-[acyl-carrier-protein] C-acyltransferase (decarboxylating) (3OAS5M6), EC 2.3.1.41
   5-methyl-hexanoyl-ACP + H+ + Malonyl-[acyl-carrier protein] => 7-methyl-3-oxo-octanoyl-ACP + acyl carrier protein + CO2  (cytosol)
   Genes: SEEN188_RS34980 and SEEN188_RS34960
   MetaNetX MNXR47562

8. 7-methyl-3-oxo-octanoyl-ACPNADP+ oxidoreductase (3OAR7M8), EC 1.1.1.100
   7-methyl-3-oxo-octanoyl-ACP + H+ + NADPH <=> 7-methyl-3-hydroxy-octanoyl-ACP + NADP+  (cytosol)
   Genes: SEEN188_RS34970
   MetaNetX MNXR27663

9. 7-methyl-3-hydroxy-octanoyl-ACP hydro-lyase (3HAD7M8), EC 4.2.1.59
   7-methyl-3-hydroxy-octanoyl-ACP => 7-methyl-trans-oct-2-enoyl-ACP + H2O  (cytosol)
   MetaNetX MNXR27664

10. 7-methyl-trans-oct-2-enoyl-ACPNAD+ oxidoreductase (A-specific) (EAR7M8x), EC 1.3.1.9
   7-methyl-trans-oct-2-enoyl-ACP + H+ + NADH => 7-methyl-octanoyl-ACP + NAD+  (cytosol)
   Genes: SEEN188_RS37410
   MetaNetX MNXR27714

11. 7-methyl-octanoyl-ACPmalonyl-[acyl-carrier-protein] C-acyltransferase (decarboxylating) (3OAS7M8), EC 2.3.1.41
   7-methyl-octanoyl-ACP + H+ + Malonyl-[acyl-carrier protein] => 9-methyl-3-oxo-decanoyl-ACP + acyl carrier protein + CO2  (cytosol)
   Genes: SEEN188_RS34980 and SEEN188_RS34960
   MetaNetX MNXR47563

12. 9-methyl-3-oxo-decanoyl-ACPNADP+ oxidoreductase (3OAR9M10), EC 1.1.1.100
   9-methyl-3-oxo-decanoyl-ACP + H+ + NADPH <=> 9-methyl-3-hydroxy-decanoyl-ACP + NADP+  (cytosol)
   Genes: SEEN188_RS34970
   MetaNetX MNXR27667

13. 9-methyl-3-hydroxy-decanoyl-ACP hydro-lyase (3HAD9M10), EC 4.2.1.59
   9-methyl-3-hydroxy-decanoyl-ACP => 9-methyl-trans-dec-2-enoyl-ACP + H2O  (cytosol)
   MetaNetX MNXR27668

14. 9-methyl-trans-dec-2-enoyl-ACPNAD+ oxidoreductase (A-specific) (EAR9M10x), EC 1.3.1.9
   9-methyl-trans-dec-2-enoyl-ACP + H+ + NADH => 9-methyl-decanoyl-ACP + NAD+  (cytosol)
   Genes: SEEN188_RS37410
   MetaNetX MNXR27715

15. 9-methyl-decanoyl-ACPmalonyl-[acyl-carrier-protein] C-acyltransferase (decarboxylating) (3OAS9M10), EC 2.3.1.41
   9-methyl-decanoyl-ACP + H+ + Malonyl-[acyl-carrier protein] => 11-methyl-3-oxo-dodecanoyl-ACP + acyl carrier protein + CO2  (cytosol)
   Genes: SEEN188_RS34960 and SEEN188_RS34980
   MetaNetX MNXR47564

16. 11-methyl-3-oxo-dodecanoyl-ACPNADP+ oxidoreductase (3OAR11M12), EC 1.1.1.100
   11-methyl-3-oxo-dodecanoyl-ACP + H+ + NADPH <=> 11-methyl-3-hydroxy-dodecanoyl-ACP + NADP+  (cytosol)
   Genes: SEEN188_RS34970
   MetaNetX MNXR27671

17. 11-methyl-3-hydroxy-dodecanoyl-ACP hydro-lyase (3HAD11M12), EC 4.2.1.59
   11-methyl-3-hydroxy-dodecanoyl-ACP => 11-methyl-trans-dodec-2-enoyl-ACP + H2O  (cytosol)
   MetaNetX MNXR27672

18. 11-methyl-trans-dodec-2-enoyl-ACPNAD+ oxidoreductase (A-specific) (EAR11M12x), EC 1.3.1.9
   11-methyl-trans-dodec-2-enoyl-ACP + H+ + NADH => 11-methyl-dodecanoyl-ACP + NAD+  (cytosol)
   Genes: SEEN188_RS37410
   MetaNetX MNXR27716

19. 11-methyl-dodecanoyl-ACPmalonyl-[acyl-carrier-protein] C-acyltransferase (decarboxylating) (3OAS11M12), EC 2.3.1.41
   11-methyl-dodecanoyl-ACP + H+ + Malonyl-[acyl-carrier protein] => 13-methyl-3-oxo-tetra-decanoyl-ACP + acyl carrier protein + CO2  (cytosol)
   Genes: SEEN188_RS34960 and SEEN188_RS34980
   MetaNetX MNXR47565

20. 13-methyl-3-oxo-tetra-decanoyl-ACPNADP+ oxidoreductase (3OAR13M14), EC 1.1.1.100
   13-methyl-3-oxo-tetra-decanoyl-ACP + H+ + NADPH <=> 13-methyl-3-hydroxy-tetra-decanoyl-ACP + NADP+  (cytosol)
   Genes: SEEN188_RS34970
   MetaNetX MNXR27675

21. 13-methyl-3-hydroxy-tetra-decanoyl-ACP hydro-lyase (3HAD13M14), EC 4.2.1.59
   13-methyl-3-hydroxy-tetra-decanoyl-ACP => 13-methyl-trans-tetra-dec-2-enoyl-ACP + H2O  (cytosol)
   MetaNetX MNXR27676

22. 13-methyl-trans-tetra-dec-2-enoyl-ACPNAD+ oxidoreductase (A-specific) (EAR13M14x), EC 1.3.1.9
   13-methyl-trans-tetra-dec-2-enoyl-ACP + H+ + NADH => 13-methyl-tetra-decanoyl-ACP + NAD+  (cytosol)
   Genes: SEEN188_RS37410
   MetaNetX MNXR27717

23. 13-methyl-tetra-decanoyl-ACPmalonyl-[acyl-carrier-protein] C-acyltransferase (decarboxylating) (3OAS13M14), EC 2.3.1.41
   13-methyl-tetra-decanoyl-ACP + H+ + Malonyl-[acyl-carrier protein] => 15-methyl-3-oxo-hexa-decanoyl-ACP + acyl carrier protein + CO2  (cytosol)
   Genes: SEEN188_RS34960 and SEEN188_RS34980
   MetaNetX MNXR47566

24. 15-methyl-3-oxo-hexa-decanoyl-ACPNADP+ oxidoreductase (3OAR15M16), EC 1.1.1.100
   15-methyl-3-oxo-hexa-decanoyl-ACP + H+ + NADPH <=> 15-methyl-3-hydroxy-hexa-decanoyl-ACP + NADP+  (cytosol)
   Genes: SEEN188_RS34970
   MetaNetX MNXR27679

25. 15-methyl-3-hydroxy-hexa-decanoyl-ACP hydro-lyase (3HAD15M16), EC 4.2.1.59
   15-methyl-3-hydroxy-hexa-decanoyl-ACP => 15-methyl-trans-hexa-dec-2-enoyl-ACP + H2O  (cytosol)
   MetaNetX MNXR27680

26. 15-methyl-trans-hexa-dec-2-enoyl-ACPNAD+ oxidoreductase (A-specific) (EAR15M16x), EC 1.3.1.9
   15-methyl-trans-hexa-dec-2-enoyl-ACP + H+ + NADH => 15-methyl-hexa-decanoyl-ACP + NAD+  (cytosol)
   Genes: SEEN188_RS37410
   MetaNetX MNXR27718

27. 4-methyl-3-oxo-hexanoyl-ACPmalonyl-[acyl-carrier-protein] C-acyltransferase (decarboxylating) (3OAS4M3O6), EC 2.3.1.41
   2-methylbutanoyl-ACP,2-methylbutyryl-ACP + H+ + Malonyl-[acyl-carrier protein] => 4-methyl-3-oxo-hexanoyl-ACP + acyl carrier protein + CO2  (cytosol)
   Genes: SEEN188_RS34980 and SEEN188_RS34960
   MetaNetX MNXR47554

28. 4-methyl-3-oxo-hexanoyl-ACPNADP+ oxidoreductase (3OAR4M6), EC 1.1.1.100
   4-methyl-3-oxo-hexanoyl-ACP + H+ + NADPH <=> 4-methyl-3-hydroxy-hexanoyl-ACP + NADP+  (cytosol)
   Genes: SEEN188_RS34970
   MetaNetX MNXR27634

29. 4-methyl-3-hydroxy-hexanoyl-ACP hydro-lyase (3HAD4M6), EC 4.2.1.59
   4-methyl-3-hydroxy-hexanoyl-ACP => 4-methyl-trans-hex-2-enoyl-ACP + H2O  (cytosol)
   MetaNetX MNXR27635

30. 4-methyl-trans-hex-2-enoyl-ACPNAD+ oxidoreductase (A-specific) (EAR4M6x), EC 1.3.1.9
   4-methyl-trans-hex-2-enoyl-ACP + H+ + NADH => 4-methyl-hexanoyl-ACP + NAD+  (cytosol)
   Genes: SEEN188_RS37410
   MetaNetX MNXR27707

31. 4-methyl-hexanoyl-ACPmalonyl-[acyl-carrier-protein] C-acyltransferase (decarboxylating) (3OAS4M6), EC 2.3.1.41
   4-methyl-hexanoyl-ACP + H+ + Malonyl-[acyl-carrier protein] => 6-methyl-3-oxo-octanoyl-ACP + acyl carrier protein + CO2  (cytosol)
   Genes: SEEN188_RS34980 and SEEN188_RS34960
   MetaNetX MNXR47555

32. 6-methyl-3-oxo-octanoyl-ACPNADP+ oxidoreductase (3OAR6M8), EC 1.1.1.100
   6-methyl-3-oxo-octanoyl-ACP + H+ + NADPH <=> 6-methyl-3-hydroxy-octanoyl-ACP + NADP+  (cytosol)
   Genes: SEEN188_RS34970
   MetaNetX MNXR27638

33. 6-methyl-3-hydroxy-octanoyl-ACP hydro-lyase (3HAD6M8), EC 4.2.1.59
   6-methyl-3-hydroxy-octanoyl-ACP => 6-methyl-trans-oct-2-enoyl-ACP + H2O  (cytosol)
   MetaNetX MNXR27639

34. 6-methyl-trans-oct-2-enoyl-ACPNAD+ oxidoreductase (A-specific) (EAR6M8x), EC 1.3.1.9
   6-methyl-trans-oct-2-enoyl-ACP + H+ + NADH => 6-methyl-octanoyl-ACP + NAD+  (cytosol)
   Genes: SEEN188_RS37410
   MetaNetX MNXR27708

35. 6-methyl-octanoyl-ACPmalonyl-[acyl-carrier-protein] C-acyltransferase (decarboxylating) (3OAS6M8), EC 2.3.1.41
   6-methyl-octanoyl-ACP + H+ + Malonyl-[acyl-carrier protein] => 8-methyl-3-oxo-decanoyl-ACP + acyl carrier protein + CO2  (cytosol)
   Genes: SEEN188_RS34980 and SEEN188_RS34960
   MetaNetX MNXR47556

36. 8-methyl-3-oxo-decanoyl-ACPNADP+ oxidoreductase (3OAR8M10), EC 1.1.1.100
   8-methyl-3-oxo-decanoyl-ACP + H+ + NADPH <=> 8-methyl-3-hydroxy-decanoyl-ACP + NADP+  (cytosol)
   Genes: SEEN188_RS34970
   MetaNetX MNXR27642

37. 8-methyl-3-hydroxy-decanoyl-ACP hydro-lyase (3HAD8M10), EC 4.2.1.59
   8-methyl-3-hydroxy-decanoyl-ACP => 8-methyl-trans-dec-2-enoyl-ACP + H2O  (cytosol)
   MetaNetX MNXR27643

38. 8-methyl-trans-dec-2-enoyl-ACPNAD+ oxidoreductase (A-specific) (EAR8M10x), EC 1.3.1.9
   8-methyl-trans-dec-2-enoyl-ACP + H+ + NADH => 8-methyl-decanoyl-ACP + NAD+  (cytosol)
   Genes: SEEN188_RS37410
   MetaNetX MNXR27709

39. 8-methyl-decanoyl-ACPmalonyl-[acyl-carrier-protein] C-acyltransferase (decarboxylating) (3OAS8M10), EC 2.3.1.41
   8-methyl-decanoyl-ACP + H+ + Malonyl-[acyl-carrier protein] => 10-methyl-3-oxo-dodecanoyl-ACP + acyl carrier protein + CO2  (cytosol)
   Genes: SEEN188_RS34960 and SEEN188_RS34980
   MetaNetX MNXR47557

40. 10-methyl-3-oxo-dodecanoyl-ACPNADP+ oxidoreductase (3OAR10M12), EC 1.1.1.100
   10-methyl-3-oxo-dodecanoyl-ACP + H+ + NADPH <=> 10-methyl-3-hydroxy-dodecanoyl-ACP + NADP+  (cytosol)
   Genes: SEEN188_RS34970
   MetaNetX MNXR27646

41. 10-methyl-3-hydroxy-dodecanoyl-ACP hydro-lyase (3HAD10M12), EC 4.2.1.59
   10-methyl-3-hydroxy-dodecanoyl-ACP => 10-methyl-trans-dodec-2-enoyl-ACP + H2O  (cytosol)
   MetaNetX MNXR27647

42. 10-methyl-trans-dodec-2-enoyl-ACPNAD+ oxidoreductase (A-specific) (EAR10M12x), EC 1.3.1.9
   10-methyl-trans-dodec-2-enoyl-ACP + H+ + NADH => 10-methyl-dodecanoyl-ACP + NAD+  (cytosol)
   Genes: SEEN188_RS37410
   MetaNetX MNXR27710

43. 10-methyl-dodecanoyl-ACPmalonyl-[acyl-carrier-protein] C-acyltransferase (decarboxylating) (3OAS10M12), EC 2.3.1.41
   10-methyl-dodecanoyl-ACP + H+ + Malonyl-[acyl-carrier protein] => 12-methyl-3-oxo-tetra-decanoyl-ACP + acyl carrier protein + CO2  (cytosol)
   Genes: SEEN188_RS34980 and SEEN188_RS34960
   MetaNetX MNXR47558

44. 12-methyl-3-oxo-tetra-decanoyl-ACPNADP+ oxidoreductase (3OAR12M14), EC 1.1.1.100
   12-methyl-3-oxo-tetra-decanoyl-ACP + H+ + NADPH <=> 12-methyl-3-hydroxy-tetra-decanoyl-ACP + NADP+  (cytosol)
   Genes: SEEN188_RS34970
   MetaNetX MNXR27650

45. 12-methyl-3-hydroxy-tetra-decanoyl-ACP hydro-lyase (3HAD12M14), EC 4.2.1.59
   12-methyl-3-hydroxy-tetra-decanoyl-ACP => 12-methyl-trans-tetra-dec-2-enoyl-ACP + H2O  (cytosol)
   MetaNetX MNXR27651

46. 12-methyl-trans-tetra-dec-2-enoyl-ACPNAD+ oxidoreductase (A-specific) (EAR12M14x), EC 1.3.1.9
   12-methyl-trans-tetra-dec-2-enoyl-ACP + H+ + NADH => 12-methyl-tetra-decanoyl-ACP + NAD+  (cytosol)
   Genes: SEEN188_RS37410
   MetaNetX MNXR27711

47. 12-methyl-tetra-decanoyl-ACPmalonyl-[acyl-carrier-protein] C-acyltransferase (decarboxylating) (3OAS12M14), EC 2.3.1.41
   12-methyl-tetra-decanoyl-ACP + H+ + Malonyl-[acyl-carrier protein] => 14-methyl-3-oxo-hexa-decanoyl-ACP + acyl carrier protein + CO2  (cytosol)
   Genes: SEEN188_RS34960 and SEEN188_RS34980
   MetaNetX MNXR47559

48. 14-methyl-3-oxo-hexa-decanoyl-ACPNADP+ oxidoreductase (3OAR14M16), EC 1.1.1.100
   14-methyl-3-oxo-hexa-decanoyl-ACP + H+ + NADPH <=> 14-methyl-3-hydroxy-hexa-decanoyl-ACP + NADP+  (cytosol)
   Genes: SEEN188_RS34970
   MetaNetX MNXR27654

49. 14-methyl-3-hydroxy-hexa-decanoyl-ACP hydro-lyase (3HAD14M16), EC 4.2.1.59
   14-methyl-3-hydroxy-hexa-decanoyl-ACP => 14-methyl-trans-hexa-dec-2-enoyl-ACP + H2O  (cytosol)
   MetaNetX MNXR27655

50. 14-methyl-trans-hexa-dec-2-enoyl-ACPNAD+ oxidoreductase (A-specific) (EAR14M16x), EC 1.3.1.9
   14-methyl-trans-hexa-dec-2-enoyl-ACP + H+ + NADH => 14-methyl-hexa-decanoyl-ACP + NAD+  (cytosol)
   Genes: SEEN188_RS37410
   MetaNetX MNXR27712

51. 10-methyl-trans-undec-2-enoyl-ACPNAD+ oxidoreductase (A-specific) (EAR10M11x), EC 1.3.1.9
   10-methyl-trans-undec-2-enoyl-ACP + H+ + NADH => 10-methyl-undecanoyl-ACP + NAD+  (cytosol)
   Genes: SEEN188_RS37410
   MetaNetX MNXR27722

52. 10-methyl-undecanoyl-ACPmalonyl-[acyl-carrier-protein] C-acyltransferase (decarboxylating) (3OAS10M11), EC 2.3.1.41
   10-methyl-undecanoyl-ACP + H+ + Malonyl-[acyl-carrier protein] => 12-methyl-3-oxo-tridecanoyl-ACP + acyl carrier protein + CO2  (cytosol)
   Genes: SEEN188_RS34960 and SEEN188_RS34980
   MetaNetX MNXR47572

53. 12-methyl-3-oxo-tridecanoyl-ACPNADP+ oxidoreductase (3OAR12M13), EC 1.1.1.100
   12-methyl-3-oxo-tridecanoyl-ACP + H+ + NADPH <=> 12-methyl-3-hydroxy-tridecanoyl-ACP + NADP+  (cytosol)
   Genes: SEEN188_RS34970
   MetaNetX MNXR27700

54. 12-methyl-trans-tridec-2-enoyl-ACPNAD+ oxidoreductase (A-specific) (EAR12M13x), EC 1.3.1.9
   12-methyl-trans-tridec-2-enoyl-ACP + H+ + NADH => 12-methyl-tridecanoyl-ACP + NAD+  (cytosol)
   Genes: SEEN188_RS37410
   MetaNetX MNXR27723

55. 12-methyl-tridecanoyl-ACPmalonyl-[acyl-carrier-protein] C-acyltransferase (decarboxylating) (3OAS12M13), EC 2.3.1.41
   12-methyl-tridecanoyl-ACP + H+ + Malonyl-[acyl-carrier protein] => 14-methyl-3-oxo-pentadecanoyl-ACP + acyl carrier protein + CO2  (cytosol)
   Genes: SEEN188_RS34960 and SEEN188_RS34980
   MetaNetX MNXR47573

56. 14-methyl-3-oxo-pentadecanoyl-ACPNADP+ oxidoreductase (3OAR14M15), EC 1.1.1.100
   14-methyl-3-oxo-pentadecanoyl-ACP + H+ + NADPH <=> 14-methyl-3-hydroxy-pentadecanoyl-ACP + NADP+  (cytosol)
   Genes: SEEN188_RS34970
   MetaNetX MNXR27704

57. 14-methyl-trans-pentadec-2-enoyl-ACPNAD+ oxidoreductase (A-specific) (EAR14M15x), EC 1.3.1.9
   14-methyl-trans-pentadec-2-enoyl-ACP + H+ + NADH => 14-methyl-pentadecanoyl-ACP + NAD+  (cytosol)
   Genes: SEEN188_RS37410
   MetaNetX MNXR27724

58. 4-methyl-trans-pent-2-enoyl-ACPNAD+ oxidoreductase (A-specific) (EAR4M5x), EC 1.3.1.9
   4-methyl-trans-pent-2-enoyl-ACP + H+ + NADH => 4-methyl-pentanoyl-ACP + NAD+  (cytosol)
   Genes: SEEN188_RS37410
   MetaNetX MNXR27719

59. 4-methyl-pentanoyl-ACPmalonyl-[acyl-carrier-protein] C-acyltransferase (decarboxylating) (3OAS4M5), EC 2.3.1.41
   4-methyl-pentanoyl-ACP + H+ + Malonyl-[acyl-carrier protein] => 6-methyl-3-oxo-heptanoyl-ACP + acyl carrier protein + CO2  (cytosol)
   Genes: SEEN188_RS34960 and SEEN188_RS34980
   MetaNetX MNXR47569

60. 6-methyl-3-oxo-heptanoyl-ACPNADP+ oxidoreductase (3OAR6M7), EC 1.1.1.100
   6-methyl-3-oxo-heptanoyl-ACP + H+ + NADPH <=> 6-methyl-3-hydroxy-heptanoyl-ACP + NADP+  (cytosol)
   Genes: SEEN188_RS34970
   MetaNetX MNXR27688

61. 6-methyl-trans-hept-2-enoyl-ACPNAD+ oxidoreductase (A-specific) (EAR6M7x), EC 1.3.1.9
   6-methyl-trans-hept-2-enoyl-ACP + H+ + NADH => 6-methyl-heptanoyl-ACP + NAD+  (cytosol)
   Genes: SEEN188_RS37410
   MetaNetX MNXR27720

62. 6-methyl-heptanoyl-ACPmalonyl-[acyl-carrier-protein] C-acyltransferase (decarboxylating) (3OAS6M7), EC 2.3.1.41
   6-methyl-heptanoyl-ACP + H+ + Malonyl-[acyl-carrier protein] => 8-methyl-3-oxo-nonanoyl-ACP + acyl carrier protein + CO2  (cytosol)
   Genes: SEEN188_RS34980 and SEEN188_RS34960
   MetaNetX MNXR47570

63. 8-methyl-3-oxo-nonanoyl-ACPNADP+ oxidoreductase (3OAR8M9), EC 1.1.1.100
   8-methyl-3-oxo-nonanoyl-ACP + H+ + NADPH <=> 8-methyl-3-hydroxy-nonanoyl-ACP + NADP+  (cytosol)
   Genes: SEEN188_RS34970
   MetaNetX MNXR27692

64. 8-methyl-trans-non-2-enoyl-ACPNAD+ oxidoreductase (A-specific) (EAR8M9x), EC 1.3.1.9
   8-methyl-trans-non-2-enoyl-ACP + H+ + NADH => 8-methyl-nonanoyl-ACP + NAD+  (cytosol)
   Genes: SEEN188_RS37410
   MetaNetX MNXR27721

65. 8-methyl-nonanoyl-ACPmalonyl-[acyl-carrier-protein] C-acyltransferase (decarboxylating) (3OAS8M9), EC 2.3.1.41
   8-methyl-nonanoyl-ACP + H+ + Malonyl-[acyl-carrier protein] => 10-methyl-3-oxo-undecanoyl-ACP + acyl carrier protein + CO2  (cytosol)
   Genes: SEEN188_RS34980 and SEEN188_RS34960
   MetaNetX MNXR47571

66. 10-methyl-3-oxo-undecanoyl-ACPNADP+ oxidoreductase (3OAR10M11), EC 1.1.1.100
   10-methyl-3-oxo-undecanoyl-ACP + H+ + NADPH <=> 10-methyl-3-hydroxy-undecanoyl-ACP + NADP+  (cytosol)
   Genes: SEEN188_RS34970
   MetaNetX MNXR27696

67. 3-hydroxyacyl-CoA dehydratase (3-hydroxyisobutyryl-CoA) (ECOAH12), EC 4.2.1.17
   2-Methylprop-2-enoyl-CoA + H2O => (S)-3-Hydroxyisobutyryl-CoA  (cytosol)
   Genes: SEEN188_RS41855 or SEEN188_RS29015
   MetaNetX MNXR32870

68. 2-Methylprop-2-enoyl-CoA (2-Methylbut-2-enoyl-CoA) (ECOAH9), EC 4.2.1.17
   2-methylcrotonoyl-CoA(4-) + H2O <=> (2S,3S)-3-hydroxy-2-methylbutanoyl-CoA(4-)  (cytosol)
   Genes: SEEN188_RS29015 or SEEN188_RS41855
   MetaNetX MNXR1873

69. 3-hydroxyacyl-CoA dehydrogenase (2-Methylacetoacetyl-CoA) (HACD9), EC 1.1.1.35
   (2S,3S)-3-hydroxy-2-methylbutanoyl-CoA(4-) + NAD+ <=> 2-methylacetoacetyl-CoA(4-) + H+ + NADH  (cytosol)
   Genes: ((SEEN188_RS41855 or SEEN188_RS29015) and unknown gene) or (SEEN188_RS41855 or SEEN188_RS29015)
   MetaNetX MNXR2909

70. Fatty-Acid- Coenzyme A Ligase (Tetradecanoate) (FACOAL140i), EC 6.2.1.3
   ATP + CoA + tetradecanoate (n-C14:0) => AMP + Diphosphate + Tetradecanoyl-CoA (n-C14:0CoA)  (cytosol)
   Genes: SEEN188_RS28700 or WP_001532413.1

71. C160 Fatty Acid Activation (FACOAL160i), EC 6.2.1.3
   ATP + CoA + Hexadecanoate (n-C16:0) => AMP + Palmitoyl-CoA (n-C16:0CoA) + Diphosphate  (cytosol)
   Genes: SEEN188_RS28700 or WP_001532413.1

72. Fatty-Acid- Coenzyme A Ligase (Hexadecenoate) (FACOAL161)
   ATP + CoA + Hexadecenoate (n-C16:1) <=> AMP + Hexadecenoyl-CoA (n-C16:1CoA) + Diphosphate  (cytosol)
   Genes: SEEN188_RS28700 or WP_001532413.1
   MetaNetX MNXR99156

73. C180 Fatty Acid Activation (FACOAL180i), EC 6.2.1.3
   ATP + CoA + octadecanoate (n-C18:0) => AMP + Diphosphate + Stearoyl-CoA (n-C18:0CoA)  (cytosol)
   Genes: WP_001532413.1 or SEEN188_RS28700

74. C181 Fatty Acid Activation (FACOAL181i), EC 6.2.1.3
   ATP + CoA + octadecenoate (n-C18:1) => AMP + Octadecenoyl-CoA (n-C18:1CoA) + Diphosphate  (cytosol)
   Genes: WP_001532413.1 or SEEN188_RS28700

75. fatty-acid--CoA ligase (ANTEISO15) (FACOALAI15), EC 6.2.1.3
   ATP + CoA + Fatty acid (Anteiso-C15:0) <=> fa4coa,Anteiso-C15:0 CoA Anteisopentadecanoyl-CoA + AMP + Diphosphate  (cytosol)
   Genes: SEEN188_RS28700 or WP_001532413.1
   MetaNetX MNXR27602

76. fatty-acid--CoA ligase (ANTEISO17) (FACOALAI17), EC 6.2.1.3
   ATP + CoA + Fatty acid (Anteiso-C17:0) <=> fa12coa,Anteiso-C17:0 CoA Anteisoheptadecanoyl-CoA + AMP + Diphosphate  (cytosol)
   Genes: WP_001532413.1 or SEEN188_RS28700
   MetaNetX MNXR27605

77. fatty-acid--CoA ligase (ISO14) (FACOALI14), EC 6.2.1.3
   ATP + CoA + Fatty acid (Iso-C14:0) <=> AMP + fa1coa,Iso-C14:0 CoA Isotetradecanoyl-CoA + Diphosphate  (cytosol)
   Genes: WP_001532413.1 or SEEN188_RS28700
   MetaNetX MNXR27601

78. fatty-acid--CoA ligase (ISO15) (FACOALI15), EC 6.2.1.3
   ATP + CoA + Fatty acid (Iso-C15:0) <=> AMP + fa3coa,Iso-C15:0 CoA Isopentadecanoyl-CoA + Diphosphate  (cytosol)
   Genes: SEEN188_RS28700 or WP_001532413.1
   MetaNetX MNXR27603

79. fatty-acid--CoA ligase (ISO16) (FACOALI16), EC 6.2.1.3
   ATP + CoA + Fatty acid (iso-C16:0) <=> AMP + fa6coa,Iso-C16:0 CoA Isohexadecanoyl-CoA + Diphosphate  (cytosol)
   Genes: WP_001532413.1 or SEEN188_RS28700
   MetaNetX MNXR27604

80. fatty-acid--CoA ligase (ISO17) (FACOALI17), EC 6.2.1.3
   ATP + CoA + Fatty acid (Iso-C17:0) <=> AMP + fa11coa, Iso-C17:0 CoA Isoheptadecanoyl-CoA + Diphosphate  (cytosol)
   Genes: WP_001532413.1 or SEEN188_RS28700
   MetaNetX MNXR27606

81. 3-hydroxyacyl-CoA dehydrogenase (acetoacetyl-CoA) (HACD1), EC 1.1.1.35
   Acetoacetyl-CoA + H+ + NADH <=> (S)-3-hydroxybutanoyl-CoA(4-) + NAD+  (cytosol)
   Genes: (unknown gene and (SEEN188_RS29015 or SEEN188_RS41855)) or (SEEN188_RS41855 or SEEN188_RS29015)
   MetaNetX MNXR2899

82. 3-hydroxyacyl-CoA dehydratase (3-hydroxybutanoyl-CoA) (ECOAH1), EC 4.2.1.17
   (S)-3-hydroxybutanoyl-CoA(4-) <=> crotonoyl-CoA(4-) + H2O  (cytosol)
   Genes: SEEN188_RS41855 or SEEN188_RS29015
   MetaNetX MNXR1863

83. 3-hydroxyacyl-CoA dehydrogenase (3-oxohexanoyl-CoA) (HACD2), EC 1.1.1.35
   3-Oxohexanoyl-CoA + H+ + NADH <=> (S)-3-Hydroxyhexanoyl-CoA + NAD+  (cytosol)
   Genes: ((SEEN188_RS29015 or SEEN188_RS41855) and unknown gene) or (SEEN188_RS29015 or SEEN188_RS41855)
   MetaNetX MNXR2901

84. 3-hydroxyacyl-CoA dehydrogenase (3-oxooctanoyl-CoA) (HACD3), EC 1.1.1.35
   3-Oxooctanoyl-CoA + H+ + NADH <=> (S)-3-Hydroxyoctanoyl-CoA + NAD+  (cytosol)
   Genes: (unknown gene and (SEEN188_RS29015 or SEEN188_RS41855)) or (SEEN188_RS29015 or SEEN188_RS41855)
   MetaNetX MNXR2902

85. 3-hydroxyacyl-CoA dehydratase (3-hydroxyoctanoyl-CoA) (ECOAH3), EC 4.2.1.17
   (S)-3-Hydroxyoctanoyl-CoA <=> H2O + trans-Oct-2-enoyl-CoA  (cytosol)
   Genes: SEEN188_RS41855 or SEEN188_RS29015
   MetaNetX MNXR1867

86. 3-hydroxyacyl-CoA dehydrogenase (3-oxodecanoyl-CoA) (HACD4), EC 1.1.1.35
   3-Oxodecanoyl-CoA + H+ + NADH <=> (S)-3-Hydroxydecanoyl-CoA + NAD+  (cytosol)
   Genes: (unknown gene and (SEEN188_RS41855 or SEEN188_RS29015)) or (SEEN188_RS41855 or SEEN188_RS29015)
   MetaNetX MNXR2903

87. 3-hydroxyacyl-CoA dehydratase (3-hydroxydecanoyl-CoA) (ECOAH4), EC 4.2.1.17
   (S)-3-Hydroxydecanoyl-CoA <=> trans-Dec-2-enoyl-CoA + H2O  (cytosol)
   Genes: SEEN188_RS29015 or SEEN188_RS41855
   MetaNetX MNXR1868

88. 3-hydroxyacyl-CoA dehydrogenase (3-oxododecanoyl-CoA) (HACD5), EC 1.1.1.35
   3-Oxododecanoyl-CoA + H+ + NADH <=> (S)-3-Hydroxydodecanoyl-CoA + NAD+  (cytosol)
   Genes: (unknown gene and (SEEN188_RS41855 or SEEN188_RS29015)) or (SEEN188_RS41855 or SEEN188_RS29015)
   MetaNetX MNXR2904

89. 3-hydroxyacyl-CoA dehydratase (3-hydroxydodecanoyl-CoA) (ECOAH5), EC 4.2.1.17
   (S)-3-Hydroxydodecanoyl-CoA <=> trans-Dodec-2-enoyl-CoA + H2O  (cytosol)
   Genes: SEEN188_RS41855 or SEEN188_RS29015
   MetaNetX MNXR1869

90. 3-hydroxyacyl-CoA dehydrogenase (3-oxotetradecanoyl-CoA) (HACD6), EC 1.1.1.35
   3-Oxotetradecanoyl-CoA + H+ + NADH <=> (S)-3-Hydroxytetradecanoyl-CoA + NAD+  (cytosol)
   Genes: ((SEEN188_RS41855 or SEEN188_RS29015) and unknown gene) or (SEEN188_RS41855 or SEEN188_RS29015)
   MetaNetX MNXR2905

91. 3-hydroxyacyl-CoA dehydratase (3-hydroxytetradecanoyl-CoA) (ECOAH6), EC 4.2.1.17
   (S)-3-Hydroxytetradecanoyl-CoA <=> H2O + trans-Tetradec-2-enoyl-CoA  (cytosol)
   Genes: SEEN188_RS29015 or SEEN188_RS41855
   MetaNetX MNXR1870

92. 3-hydroxyacyl-CoA dehydrogenase (3-oxohexadecanoyl-CoA) (HACD7), EC 1.1.1.35
   3-oxopalmitoyl-CoA(4-) + H+ + NADH <=> (S)-3-Hydroxyhexadecanoyl-CoA + NAD+  (cytosol)
   Genes: (unknown gene and (SEEN188_RS41855 or SEEN188_RS29015)) or (SEEN188_RS29015 or SEEN188_RS41855)
   MetaNetX MNXR2906

93. 3-hydroxyacyl-CoA dehydratase (3-hydroxyhexadecanoyl-CoA) (ECOAH7), EC 4.2.1.17
   (S)-3-Hydroxyhexadecanoyl-CoA <=> H2O + trans-Hexadec-2-enoyl-CoA  (cytosol)
   Genes: SEEN188_RS41855 or SEEN188_RS29015
   MetaNetX MNXR1871

94. 3-hydroxyadipyl-CoA dehydrogenase (NADH) (HADPCOADH3), EC 1.1.1.35
   (3S)-3-Hydroxyadipyl-CoA + NAD+ => H+ + NADH + 3-Oxoadipyl-CoA  (cytosol)
   Genes: (unknown gene and (SEEN188_RS41855 or SEEN188_RS29015)) or (SEEN188_RS29015 or SEEN188_RS41855)
   MetaNetX MNXR60328

95. beta-ketoacyl-ACP synthase (KAS14), EC 2.3.1.41
   Acetyl-ACP + H+ + Malonyl-[acyl-carrier protein] => acyl carrier protein + Acetoacetyl-ACP + CO2  (cytosol)
   Genes: (SEEN188_RS34980 and SEEN188_RS34960) or SEEN188_RS41905
   MetaNetX MNXR83172

96. 3-oxoacyl-[acyl-carrier-protein] reductase (n-C4:0) (3OAR40), EC 1.1.1.100
   Acetoacetyl-ACP + H+ + NADPH <=> (3R)-3-Hydroxyacyl-[acyl-carrier protein] + NADP+  (cytosol)
   Genes: SEEN188_RS34970
   MetaNetX MNXR74285

97. 3-hydroxyacyl-[acyl-carrier-protein] dehydratase (n-C4:0) (3HAD40), EC 4.2.1.59
   (3R)-3-Hydroxyacyl-[acyl-carrier protein] => But-2-enoyl-[acyl-carrier protein] + H2O  (cytosol)
   MetaNetX MNXR71008

98. enoyl-[acyl-carrier-protein] reductase (NADH) (n-C4:0) (EAR40x), EC 1.3.1.9
   But-2-enoyl-[acyl-carrier protein] + H+ + NADH => Butyryl-ACP (n-C4:0ACP) + NAD+  (cytosol)
   Genes: SEEN188_RS37410

99. 3-oxoacyl-[acyl-carrier-protein] synthase (n-C6:0) (3OAS60), EC 2.3.1.41
   Butyryl-ACP (n-C4:0ACP) + H+ + Malonyl-[acyl-carrier protein] => 3-Oxohexanoyl-[acyl-carrier protein] + acyl carrier protein + CO2  (cytosol)
   Genes: (SEEN188_RS34960 and SEEN188_RS34980) or SEEN188_RS41905
   MetaNetX MNXR81385

100. 3-oxoacyl-[acyl-carrier-protein] reductase (n-C6:0) (3OAR60), EC 1.1.1.100
   3-Oxohexanoyl-[acyl-carrier protein] + H+ + NADPH <=> (R)-3-Hydroxyhexanoyl-[acyl-carrier protein] + NADP+  (cytosol)
   Genes: SEEN188_RS34970
   MetaNetX MNXR68190

101. 3-hydroxyacyl-[acyl-carrier-protein] dehydratase (n-C6:0) (3HAD60), EC 4.2.1.59
   (R)-3-Hydroxyhexanoyl-[acyl-carrier protein] => H2O + trans-Hex-2-enoyl-[acyl-carrier protein]  (cytosol)
   MetaNetX MNXR68177

102. enoyl-[acyl-carrier-protein] reductase (NADH) (n-C6:0) (EAR60x), EC 1.3.1.9
   H+ + NADH + trans-Hex-2-enoyl-[acyl-carrier protein] => Hexanoyl-ACP (n-C6:0ACP) + NAD+  (cytosol)
   Genes: SEEN188_RS37410
   MetaNetX MNXR68780

103. 3-oxoacyl-[acyl-carrier-protein] synthase (n-C8:0) (3OAS80), EC 2.3.1.41
   H+ + Hexanoyl-ACP (n-C6:0ACP) + Malonyl-[acyl-carrier protein] => 3-Oxooctanoyl-[acyl-carrier protein] + acyl carrier protein + CO2  (cytosol)
   Genes: (SEEN188_RS34980 and SEEN188_RS34960) or SEEN188_RS41905
   MetaNetX MNXR81386

104. 3-oxoacyl-[acyl-carrier-protein] reductase (n-C8:0) (3OAR80), EC 1.1.1.100
   3-Oxooctanoyl-[acyl-carrier protein] + H+ + NADPH <=> (R)-3-Hydroxyoctanoyl-[acyl-carrier protein] + NADP+  (cytosol)
   Genes: SEEN188_RS34970
   MetaNetX MNXR68191

105. 3-hydroxyacyl-[acyl-carrier-protein] dehydratase (n-C8:0) (3HAD80), EC 4.2.1.59
   (R)-3-Hydroxyoctanoyl-[acyl-carrier protein] => H2O + trans-Oct-2-enoyl-[acyl-carrier protein]  (cytosol)
   MetaNetX MNXR68178

106. enoyl-[acyl-carrier-protein] reductase (NADH) (n-C8:0) (EAR80x), EC 1.3.1.9
   H+ + NADH + trans-Oct-2-enoyl-[acyl-carrier protein] => NAD+ + Octanoyl-ACP (n-C8:0ACP)  (cytosol)
   Genes: SEEN188_RS37410
   MetaNetX MNXR68782

107. 3-oxoacyl-[acyl-carrier-protein] synthase (n-C10:0) (3OAS100), EC 2.3.1.41
   H+ + Malonyl-[acyl-carrier protein] + Octanoyl-ACP (n-C8:0ACP) => 3-Oxodecanoyl-[acyl-carrier protein] + acyl carrier protein + CO2  (cytosol)
   Genes: (SEEN188_RS34960 and SEEN188_RS34980) or SEEN188_RS41905
   MetaNetX MNXR81380

108. 3-oxoacyl-[acyl-carrier-protein] reductase (n-C10:0) (3OAR100), EC 1.1.1.100
   3-Oxodecanoyl-[acyl-carrier protein] + H+ + NADPH <=> (R)-3-Hydroxydecanoyl-[acyl-carrier protein] + NADP+  (cytosol)
   Genes: SEEN188_RS34970
   MetaNetX MNXR68183

109. 3-hydroxyacyl-[acyl-carrier-protein] dehydratase (n-C10:0) (3HAD100), EC 4.2.1.59
   (R)-3-Hydroxydecanoyl-[acyl-carrier protein] => H2O + trans-Dec-2-enoyl-[acyl-carrier protein]  (cytosol)
   MetaNetX MNXR68167

110. enoyl-[acyl-carrier-protein] reductase (NADH) (n-C10:0) (EAR100x), EC 1.3.1.9
   H+ + NADH + trans-Dec-2-enoyl-[acyl-carrier protein] => Decanoyl-ACP (n-C10:0ACP) + NAD+  (cytosol)
   Genes: SEEN188_RS37410
   MetaNetX MNXR68768

111. 3-oxoacyl-[acyl-carrier-protein] synthase (n-C12:0) (3OAS120), EC 2.3.1.41
   Decanoyl-ACP (n-C10:0ACP) + H+ + Malonyl-[acyl-carrier protein] => 3-Oxododecanoyl-[acyl-carrier protein] + acyl carrier protein + CO2  (cytosol)
   Genes: (SEEN188_RS34980 and SEEN188_RS34960) or SEEN188_RS41905
   MetaNetX MNXR81381

112. 3-oxoacyl-[acyl-carrier-protein] reductase (n-C12:0) (3OAR120), EC 1.1.1.100
   3-Oxododecanoyl-[acyl-carrier protein] + H+ + NADPH <=> (R)-3-Hydroxydodecanoyl-[acyl-carrier protein] + NADP+  (cytosol)
   Genes: SEEN188_RS34970
   MetaNetX MNXR68184

113. 3-hydroxyacyl-[acyl-carrier-protein] dehydratase (n-C12:0) (3HAD120), EC 4.2.1.59
   (R)-3-Hydroxydodecanoyl-[acyl-carrier protein] => H2O + trans-Dodec-2-enoyl-[acyl-carrier protein]  (cytosol)
   MetaNetX MNXR68168

114. enoyl-[acyl-carrier-protein] reductase (NADH) (n-C12:0) (EAR120x), EC 1.3.1.9
   H+ + NADH + trans-Dodec-2-enoyl-[acyl-carrier protein] => Dodecanoyl-ACP (n-C12:0ACP) + NAD+  (cytosol)
   Genes: SEEN188_RS37410
   MetaNetX MNXR68770

115. 3-oxoacyl-[acyl-carrier-protein] synthase (n-C14:0) (3OAS140), EC 2.3.1.41
   Dodecanoyl-ACP (n-C12:0ACP) + H+ + Malonyl-[acyl-carrier protein] => 3-Oxotetradecanoyl-[acyl-carrier protein] + acyl carrier protein + CO2  (cytosol)
   Genes: (SEEN188_RS34960 and SEEN188_RS34980) or SEEN188_RS41905
   MetaNetX MNXR81382

116. 3-oxoacyl-[acyl-carrier-protein] reductase (n-C14:0) (3OAR140), EC 1.1.1.100
   3-Oxotetradecanoyl-[acyl-carrier protein] + H+ + NADPH <=> (R)-3-Hydroxytetradecanoyl-[acyl-carrier protein] + NADP+  (cytosol)
   Genes: SEEN188_RS34970
   MetaNetX MNXR68185

117. 3-hydroxyacyl-[acyl-carrier-protein] dehydratase (n-C14:0) (3HAD140), EC 4.2.1.59
   (R)-3-Hydroxytetradecanoyl-[acyl-carrier protein] => H2O + trans-Tetradec-2-enoyl-[acyl-carrier protein]  (cytosol)
   MetaNetX MNXR68170

118. enoyl-[acyl-carrier-protein] reductase (NADH) (n-C14:0) (EAR140x), EC 1.3.1.9
   H+ + NADH + trans-Tetradec-2-enoyl-[acyl-carrier protein] => Myristoyl-ACP (n-C14:0ACP) + NAD+  (cytosol)
   Genes: SEEN188_RS37410
   MetaNetX MNXR68773

119. 3-oxoacyl-[acyl-carrier-protein] synthase (n-C16:0) (3OAS160), EC 2.3.1.41
   H+ + Malonyl-[acyl-carrier protein] + Myristoyl-ACP (n-C14:0ACP) => 3-Oxohexadecanoyl-[acyl-carrier protein] + acyl carrier protein + CO2  (cytosol)
   Genes: (SEEN188_RS34980 and SEEN188_RS34960) or SEEN188_RS41905
   MetaNetX MNXR81383

120. 3-oxoacyl-[acyl-carrier-protein] reductase (n-C16:0) (3OAR160), EC 1.1.1.100
   3-Oxohexadecanoyl-[acyl-carrier protein] + H+ + NADPH <=> R-3-hydroxypalmitoyl-[acyl-carrier protein] + NADP+  (cytosol)
   Genes: SEEN188_RS34970
   MetaNetX MNXR68186

121. 3-hydroxyacyl-[acyl-carrier-protein] dehydratase (n-C16:0) (3HAD160), EC 4.2.1.59
   R-3-hydroxypalmitoyl-[acyl-carrier protein] => H2O + trans-Hexadec-2-enoyl-[acyl-carrier protein]  (cytosol)
   MetaNetX MNXR68172

122. enoyl-[acyl-carrier-protein] reductase (NADH) (n-C16:0) (EAR160x), EC 1.3.1.9
   H+ + NADH + trans-Hexadec-2-enoyl-[acyl-carrier protein] => NAD+ + Palmitoyl-ACP (n-C16:0ACP)  (cytosol)
   Genes: SEEN188_RS37410
   MetaNetX MNXR74372

123. 3-oxoacyl-[acyl-carrier-protein] synthase (n-C18:0) (3OAS180), EC 2.3.1.41
   H+ + Malonyl-[acyl-carrier protein] + Palmitoyl-ACP (n-C16:0ACP) => 3-Oxooctadecanoyl-[acyl-carrier protein] + acyl carrier protein + CO2  (cytosol)
   Genes: SEEN188_RS34980 and SEEN188_RS34960
   MetaNetX MNXR79893

124. 3-oxoacyl-[acyl-carrier-protein] reductase (n-C18:0) (3OAR180), EC 1.1.1.100
   3-Oxooctadecanoyl-[acyl-carrier protein] + H+ + NADPH <=> (R)-3-Hydroxyoctadecanoyl-[acyl-carrier protein] + NADP+  (cytosol)
   Genes: SEEN188_RS34970
   MetaNetX MNXR27735

125. 3-hydroxyacyl-[acyl-carrier-protein] dehydratase (n-C18:0) (3HAD180), EC 4.2.1.59
   (R)-3-Hydroxyoctadecanoyl-[acyl-carrier protein] => H2O + trans-octadec-2-enoyl-[acyl-carrier protein]  (cytosol)
   MetaNetX MNXR27736

126. enoyl-[acyl-carrier-protein] reductase (NADH) (n-C18:0) (EAR180x), EC 1.3.1.9
   H+ + NADH + trans-octadec-2-enoyl-[acyl-carrier protein] => NAD+ + Octadecanoyl-ACP (n-C18:0ACP)  (cytosol)
   Genes: SEEN188_RS37410
   MetaNetX MNXR27738

127. Palmitoyl Coenzyme A Hydrolase (RE0578C)
   docosanoylcoa + H2O <=> CoA + Behenic acid + H+  (cytosol)
   Genes: SEEN188_RS33505 or WP_000425484.1
   MetaNetX MNXR103463

128. Palmitoyl Coenzyme A Hydrolase (RE0579C), EC 3.1.2.2
   H2O + tetracosanoyl-CoA (n-C24:0CoA) <=> CoA + H+ + lignocerate  (cytosol)
   Genes: WP_000425484.1 or SEEN188_RS33505

129. RE3237 (RE3237C)
   H2O + nervonyl coenzyme A <=> CoA + H+ + nervonate  (cytosol)
   Genes: SEEN188_RS33505 or WP_000425484.1
   MetaNetX MNXR103843

130. RE3238 (RE3238C)
   11-cis-eicosenoyl-CoA + H2O <=> Eicosenoic acid + CoA + H+  (cytosol)
   Genes: SEEN188_RS33505 or WP_000425484.1
   MetaNetX MNXR103844

131. RE3239 (RE3239C)
   cis-13-docosenoyl-CoA + H2O <=> CoA + docosenoic acid (C22:1) + H+  (cytosol)
   Genes: WP_000425484.1 or SEEN188_RS33505
   MetaNetX MNXR103845